One subsystem of EMBL GEMs Gardnerella vaginalis ATCC 14019, a genome-scale metabolic model of Gardnerella vaginalis ATCC 14019: 4 reactions and 4 genes.
The model file names no subsystems; reactions are grouped by the subsystem or pathway that their identifiers have in BiGG, VMH, KEGG or MetaCyc, so a group may be only a fragment of its pathway.

1. Alpha amylase, EC 3.2.1.1
   Starch -> Dextrin  (extracellular space)
   Genes: YP_003985684.1

2. Arabinose reductase, EC 1.1.1.2, 1.1.1.21
   L-Arabinose + H+ + Nicotinamide adenine dinucleotide phosphate - reduced <-> Nicotinamide adenine dinucleotide phosphate + L Arabinitol  (cytosol)
   Genes: YP_003985480.1

3. Maltodextrin glucosidase  dextrin
   2 H2O + Dextrin -> 2 D-Glucose  (cytosol)
   Genes: YP_003985313.1

4. B phosphoglucomutase, EC 5.4.2.6
   Beta D glucose 6 phosphate <-> Beta D Glucose 1 phosphate  (cytosol)
   Genes: YP_003986353.1

Genes: YP_003985684.1, YP_003985480.1, YP_003985313.1, YP_003986353.1

Subsystem: Carbohydrates and related molecules